2-Oxocarboxylic acid metabolism - Poseidonibacter parvus
KEGG pathway alp01210
Organism: Poseidonibacter parvus (Prokaryotes > Bacteria > Campylobacterota > Poseidonibacter)
Genes are placed on KEGG's reference pathway by orthology. The organism may not use every step.
Class: Pathway map

Valine/isoleucine biosynthesis, pyruvate => valine / 2-oxobutanoate => isoleucine (module M00019, complete in this genome):
1) Pyruvate => (S)-2-Acetolactate. (S)-2-Acetolactate + CO2 <=> 2 Pyruvate (R00226, EC 2.2.1.6). Catalysed by acetolactate synthase I/II/III large subunit: LPB137_07535, LPB137_13775; acetolactate synthase I/III small subunit: LPB137_07530.
2) (S)-2-Acetolactate <=> 3-Hydroxy-3-methyl-2-oxobutanoic acid (R05071, EC 1.1.1.86). Catalysed by ketol-acid reductoisomerase: LPB137_12490.
3) 3-Hydroxy-3-methyl-2-oxobutanoic acid => (R)-2,3-Dihydroxy-3-methylbutanoate. (R)-2,3-Dihydroxy-3-methylbutanoate + NADP+ <=> 3-Hydroxy-3-methyl-2-oxobutanoic acid + NADPH + H+ (R04440, EC 1.1.1.86). Catalysed by ketol-acid reductoisomerase: LPB137_12490.
Alternative to steps 2-3: (S)-2-Acetolactate => (R)-2,3-Dihydroxy-3-methylbutanoate. (R)-2,3-Dihydroxy-3-methylbutanoate + NADP+ <=> (S)-2-Acetolactate + NADPH + H+ (R04439, EC 1.1.1.86). Catalysed by ketol-acid reductoisomerase: LPB137_12490.
4) (R)-2,3-Dihydroxy-3-methylbutanoate => 3-Methyl-2-oxobutanoic acid. (R)-2,3-Dihydroxy-3-methylbutanoate <=> 3-Methyl-2-oxobutanoic acid + H2O (R04441, EC 4.2.1.9). Catalysed by dihydroxy-acid dehydratase: LPB137_13055.
5) 3-Methyl-2-oxobutanoic acid <=> L-Valine. L-Valine + 2-Oxoglutarate <=> 3-Methyl-2-oxobutanoic acid + L-Glutamate (R01214, EC 2.6.1.42). Catalysed by branched-chain amino acid aminotransferase: LPB137_00840.
6) New starting compound: 2-Oxobutanoate => (S)-2-Aceto-2-hydroxybutanoate. Pyruvate + 2-Oxobutanoate <=> (S)-2-Aceto-2-hydroxybutanoate + CO2 (R08648, EC 2.2.1.6). Catalysed by acetolactate synthase I/II/III large subunit: LPB137_07535, LPB137_13775; acetolactate synthase I/III small subunit: LPB137_07530.
7) (S)-2-Aceto-2-hydroxybutanoate <=> (R)-3-Hydroxy-3-methyl-2-oxopentanoate (R05069, EC 1.1.1.86). Catalysed by ketol-acid reductoisomerase: LPB137_12490.
8) (R)-3-Hydroxy-3-methyl-2-oxopentanoate => (R)-2,3-Dihydroxy-3-methylpentanoate. (R)-2,3-Dihydroxy-3-methylpentanoate + NADP+ <=> (R)-3-Hydroxy-3-methyl-2-oxopentanoate + NADPH + H+ (R05068, EC 1.1.1.86). Catalysed by ketol-acid reductoisomerase: LPB137_12490.
9) (R)-2,3-Dihydroxy-3-methylpentanoate => (S)-3-Methyl-2-oxopentanoic acid. (R)-2,3-Dihydroxy-3-methylpentanoate <=> (S)-3-Methyl-2-oxopentanoic acid + H2O (R05070, EC 4.2.1.9). Catalysed by dihydroxy-acid dehydratase: LPB137_13055.
10) (S)-3-Methyl-2-oxopentanoic acid <=> L-Isoleucine. L-Isoleucine + 2-Oxoglutarate <=> (S)-3-Methyl-2-oxopentanoic acid + L-Glutamate (R02199, EC 2.6.1.42). Catalysed by branched-chain amino acid aminotransferase: LPB137_00840.

Citrate cycle, first carbon oxidation, oxaloacetate => 2-oxoglutarate (module M00010, complete in this genome):
1) Oxaloacetate + Acetyl-CoA => Citrate. Citrate + CoA <=> Acetyl-CoA + H2O + Oxaloacetate (R00351, EC 2.3.3.1, 2.3.3.5). Catalysed by citrate synthase: LPB137_11970; 2-methylcitrate synthase: LPB137_12215.
2) Citrate => Isocitrate. Citrate <=> cis-Aconitate + H2O (R01325, EC 4.2.1.3). Catalysed by aconitate hydratase: LPB137_08925; aconitate hydratase 2 / 2-methylisocitrate dehydratase: LPB137_06210. Then: Isocitrate <=> cis-Aconitate + H2O (R01900, EC 4.2.1.3). Catalysed by aconitate hydratase: LPB137_08925; aconitate hydratase 2 / 2-methylisocitrate dehydratase: LPB137_06210. Alternatively: Citrate <=> Isocitrate (R01324, EC 4.2.1.3). Catalysed by aconitate hydratase: LPB137_08925; aconitate hydratase 2 / 2-methylisocitrate dehydratase: LPB137_06210.
3) Isocitrate => 2-Oxoglutarate. Isocitrate + NADP+ <=> Oxalosuccinate + NADPH + H+ (R01899, EC 1.1.1.42). Catalysed by isocitrate dehydrogenase: LPB137_08645. Then: Oxalosuccinate <=> 2-Oxoglutarate + CO2 (R00268, EC 1.1.1.42). Catalysed by isocitrate dehydrogenase: LPB137_08645. Alternatively: Isocitrate + NADP+ <=> 2-Oxoglutarate + CO2 + NADPH + H+ (R00267, EC 1.1.1.42). Catalysed by isocitrate dehydrogenase: LPB137_08645.

Ornithine biosynthesis, glutamate => ornithine (module M00028, complete in this genome):
1) L-Glutamate => N-Acetyl-L-glutamate. Acetyl-CoA + L-Glutamate <=> CoA + N-Acetyl-L-glutamate (R00259, EC 2.3.1.1). Catalysed by amino-acid N-acetyltransferase: LPB137_08810; glutamate N-acetyltransferase / amino-acid N-acetyltransferase: LPB137_09795.
2) N-Acetyl-L-glutamate => N-Acetyl-L-glutamate 5-phosphate. ATP + N-Acetyl-L-glutamate <=> ADP + N-Acetyl-L-glutamate 5-phosphate (R02649, EC 2.7.2.8). Catalysed by acetylglutamate kinase: LPB137_02045.
3) N-Acetyl-L-glutamate 5-phosphate => N-Acetyl-L-glutamate 5-semialdehyde. N-Acetyl-L-glutamate 5-semialdehyde + Orthophosphate + NADP+ <=> N-Acetyl-L-glutamate 5-phosphate + NADPH + H+ (R03443, EC 1.2.1.38). Catalysed by N-acetyl-gamma-glutamyl-phosphate reductase: LPB137_04135.
4) N-Acetyl-L-glutamate 5-semialdehyde => N-Acetylornithine. N-Acetylornithine + 2-Oxoglutarate <=> N-Acetyl-L-glutamate 5-semialdehyde + L-Glutamate (R02283, EC 2.6.1.11). Catalysed by acetylornithine/N-succinyldiaminopimelate aminotransferase: LPB137_12350.
5) N-Acetylornithine => L-Ornithine. N-Acetylornithine + L-Glutamate <=> L-Ornithine + N-Acetyl-L-glutamate (R02282, EC 2.3.1.35). Catalysed by glutamate N-acetyltransferase / amino-acid N-acetyltransferase: LPB137_09795.

Leucine biosynthesis, 2-oxoisovalerate => 2-oxoisocaproate (module M00432, complete in this genome):
1) 3-Methyl-2-oxobutanoic acid + Acetyl-CoA => alpha-Isopropylmalate. alpha-Isopropylmalate + CoA <=> Acetyl-CoA + 3-Methyl-2-oxobutanoic acid + H2O (R01213, EC 2.3.3.13). Catalysed by 2-isopropylmalate synthase: LPB137_03160.
2) alpha-Isopropylmalate => (2R,3S)-3-Isopropylmalate. alpha-Isopropylmalate <=> 2-Isopropylmaleate + H2O (R03968, EC 4.2.1.33). Catalysed by 3-isopropylmalate/(R)-2-methylmalate dehydratase large subunit: LPB137_01115; 3-isopropylmalate/(R)-2-methylmalate dehydratase small subunit: LPB137_06510. Then: (2R,3S)-3-Isopropylmalate <=> 2-Isopropylmaleate + H2O (R04001, EC 4.2.1.33). Catalysed by 3-isopropylmalate/(R)-2-methylmalate dehydratase large subunit: LPB137_01115; 3-isopropylmalate/(R)-2-methylmalate dehydratase small subunit: LPB137_06510.
3) (2R,3S)-3-Isopropylmalate => 4-Methyl-2-oxopentanoate. (2R,3S)-3-Isopropylmalate + NAD+ <=> (2S)-2-Isopropyl-3-oxosuccinate + NADH + H+ (R04426, EC 1.1.1.85). Catalysed by 3-isopropylmalate dehydrogenase: LPB137_06515. Then: 4-Methyl-2-oxopentanoate + CO2 <=> (2S)-2-Isopropyl-3-oxosuccinate (R01652). Non-enzymatic.

Pyruvate oxidation, pyruvate => acetyl-CoA (module M00307, complete in this genome):
1) Pyruvate + Thiamin diphosphate => 2-(alpha-Hydroxyethyl)thiamine diphosphate. Pyruvate + Thiamin diphosphate <=> 2-(alpha-Hydroxyethyl)thiamine diphosphate + CO2 (R00014, EC 1.2.4.1, 2.2.1.6). Catalysed by pyruvate dehydrogenase E1 component: LPB137_03935; acetolactate synthase I/II/III large subunit: LPB137_07535, LPB137_13775; acetolactate synthase I/III small subunit: LPB137_07530.
2) 2-(alpha-Hydroxyethyl)thiamine diphosphate + Enzyme N6-(lipoyl)lysine <=> [Dihydrolipoyllysine-residue acetyltransferase] S-acetyldihydrolipoyllysine + Thiamin diphosphate (R03270, EC 1.2.4.1). Catalysed by pyruvate dehydrogenase E1 component: LPB137_03935.
3) [Dihydrolipoyllysine-residue acetyltransferase] S-acetyldihydrolipoyllysine => Acetyl-CoA + Enzyme N6-(dihydrolipoyl)lysine. Acetyl-CoA + Enzyme N6-(dihydrolipoyl)lysine <=> CoA + [Dihydrolipoyllysine-residue acetyltransferase] S-acetyldihydrolipoyllysine (R02569, EC 2.3.1.12). Catalysed by pyruvate dehydrogenase E2 component (dihydrolipoyllysine-residue acetyltransferase): LPB137_03940.
Alternative to steps 1-3: Pyruvate => Acetyl-CoA. Pyruvate + CoA + NAD+ <=> Acetyl-CoA + CO2 + NADH + H+ (R00209, EC 1.2.1.104). Catalysed by pyruvate dehydrogenase E1 component: LPB137_03935; dihydrolipoyl dehydrogenase: LPB137_03945; pyruvate dehydrogenase E2 component (dihydrolipoyllysine-residue acetyltransferase): LPB137_03940. Alternatively: 2 Reduced ferredoxin + Acetyl-CoA + CO2 + 2 H+ <=> 2 Oxidized ferredoxin + Pyruvate + CoA (R01196, EC 1.2.7.1, 1.2.7.11). Catalysed by pyruvate ferredoxin oxidoreductase alpha subunit: LPB137_01015; pyruvate ferredoxin oxidoreductase beta subunit: LPB137_01010; pyruvate ferredoxin oxidoreductase delta subunit: porD (LPB137_01020); 2-oxoglutarate/2-oxoacid ferredoxin oxidoreductase subunit alpha: LPB137_09550; 2-oxoglutarate/2-oxoacid ferredoxin oxidoreductase subunit beta: LPB137_09555. Alternatively: Pyruvate + CoA + Oxidized flavodoxin <=> Acetyl-CoA + CO2 + Reduced flavodoxin (R10866, EC 1.2.8.1). Catalysed by pyruvate synthase (flavodoxin) subunit C: porC (LPB137_01025); pyruvate synthase (flavodoxin) subunit D: porD.
4) Enzyme N6-(dihydrolipoyl)lysine => Enzyme N6-(lipoyl)lysine. Enzyme N6-(dihydrolipoyl)lysine + NAD+ <=> Enzyme N6-(lipoyl)lysine + NADH + H+ (R07618, EC 1.8.1.4). Catalysed by dihydrolipoyl dehydrogenase: LPB137_03945.

Isoleucine biosynthesis, pyruvate => 2-oxobutanoate (module M00535, partly present):
1) Pyruvate => (R)-2-Methylmalate. Reaction R07399. No gene is listed for this step.
2) (R)-2-Methylmalate => 2-Methylmaleate. (R)-2-Methylmalate <=> 2-Methylmaleate + H2O (R03896, EC 4.2.1.35). Catalysed by 3-isopropylmalate/(R)-2-methylmalate dehydratase large subunit: LPB137_01115; 3-isopropylmalate/(R)-2-methylmalate dehydratase small subunit: LPB137_06510.
3) 2-Methylmaleate => D-erythro-3-Methylmalate. 2-Methylmaleate + H2O <=> D-erythro-3-Methylmalate (R03898, EC 4.2.1.35). Catalysed by 3-isopropylmalate/(R)-2-methylmalate dehydratase large subunit: LPB137_01115; 3-isopropylmalate/(R)-2-methylmalate dehydratase small subunit: LPB137_06510.
4) D-erythro-3-Methylmalate => 2-Oxobutanoate. 2-Oxobutanoate + CO2 + NADH + H+ <=> D-erythro-3-Methylmalate + NAD+ (R00994, EC 1.1.1.85). Catalysed by 3-isopropylmalate dehydrogenase: LPB137_06515.

Further reactions:
L-Aspartate => 4-Phospho-L-aspartate. ATP + L-Aspartate <=> ADP + 4-Phospho-L-aspartate (R00480, EC 2.7.2.4). Catalysed by aspartate kinase: LPB137_07410.
4-Phospho-L-aspartate => L-Aspartate 4-semialdehyde. L-Aspartate 4-semialdehyde + Orthophosphate + NADP+ <=> 4-Phospho-L-aspartate + NADPH + H+ (R02291, EC 1.2.1.11). Catalysed by aspartate-semialdehyde dehydrogenase: LPB137_09780.
Links 2-Oxoglutarate + L-Phenylalanine and L-Glutamate + Phenylpyruvate. L-Phenylalanine + 2-Oxoglutarate <=> Phenylpyruvate + L-Glutamate (R00694, EC 2.6.1.1). Catalysed by aspartate aminotransferase: LPB137_09305.
Links 2-Oxoglutarate + L-Tyrosine and L-Glutamate + 3-(4-Hydroxyphenyl)pyruvate. L-Tyrosine + 2-Oxoglutarate <=> 3-(4-Hydroxyphenyl)pyruvate + L-Glutamate (R00734, EC 2.6.1.1). Catalysed by aspartate aminotransferase: LPB137_09305.
2-Oxoglutarate => Succinyl-CoA. 2 Reduced ferredoxin + Succinyl-CoA + CO2 + 2 H+ <=> 2 Oxidized ferredoxin + 2-Oxoglutarate + CoA (R01197, EC 1.2.7.11, 1.2.7.3). Catalysed by 2-oxoglutarate/2-oxoacid ferredoxin oxidoreductase subunit alpha: LPB137_09550; 2-oxoglutarate/2-oxoacid ferredoxin oxidoreductase subunit beta: LPB137_09555; 2-oxoglutarate ferredoxin oxidoreductase subunit delta: oorD (LPB137_09545); 2-oxoglutarate ferredoxin oxidoreductase subunit gamma: oorC (LPB137_09560).
2-Oxoglutarate => Succinyl-CoA. 2-Oxoglutarate + CoA + NAD+ <=> Succinyl-CoA + CO2 + NADH + H+ (R08549, EC 1.2.1.105). Catalysed by dihydrolipoyl dehydrogenase: LPB137_03945.
2-Oxoadipate => Glutaryl-CoA. 2-Oxoadipate + CoA + NAD+ <=> Glutaryl-CoA + CO2 + NADH + H+ (R01933, EC 1.2.1.-). Catalysed by dihydrolipoyl dehydrogenase: LPB137_03945.
2-Oxoadipate <=> L-2-Aminoadipate. L-2-Aminoadipate + 2-Oxoglutarate <=> 2-Oxoadipate + L-Glutamate (R01939, EC 2.6.1.39). Catalysed by 2-aminoadipate transaminase: LPB137_09675.
3-Methyl-2-oxobutanoic acid => 2-Methylpropanoyl-CoA. 3-Methyl-2-oxobutanoic acid + CoA + NAD+ <=> 2-Methylpropanoyl-CoA + CO2 + NADH + H+ (R01210, EC 1.2.1.25). Catalysed by dihydrolipoyl dehydrogenase: LPB137_03945.
2-Oxobutanoate => Propanoyl-CoA. 2 Oxidized ferredoxin + 2-Oxobutanoate + CoA <=> 2 Reduced ferredoxin + Propanoyl-CoA + CO2 + 2 H+ (R01199, EC 1.2.7.1). Catalysed by pyruvate ferredoxin oxidoreductase alpha subunit: LPB137_01015; pyruvate ferredoxin oxidoreductase beta subunit: LPB137_01010; pyruvate ferredoxin oxidoreductase delta subunit: porD.
2-Oxobutanoate <=> (S)-2-Aminobutanoate. (S)-2-Aminobutanoate + 2-Oxoglutarate <=> 2-Oxobutanoate + L-Glutamate (R10991, EC 2.6.1.42). Catalysed by branched-chain amino acid aminotransferase: LPB137_00840.
(S)-3-Methyl-2-oxopentanoic acid => (S)-2-Methylbutanoyl-CoA. (S)-3-Methyl-2-oxopentanoic acid + CoA + NAD+ <=> (S)-2-Methylbutanoyl-CoA + CO2 + NADH + H+ (R03171, EC 1.2.1.25). Catalysed by dihydrolipoyl dehydrogenase: LPB137_03945.
Oxaloacetate <=> L-Aspartate. L-Aspartate + 2-Oxoglutarate <=> Oxaloacetate + L-Glutamate (R00355, EC 2.6.1.1). Catalysed by aspartate aminotransferase: LPB137_09305.
alpha-Isopropylmalate => (2R,3S)-3-Isopropylmalate. (2R,3S)-3-Isopropylmalate <=> alpha-Isopropylmalate (R10170, EC 4.2.1.33). Catalysed by 3-isopropylmalate/(R)-2-methylmalate dehydratase large subunit: LPB137_01115; 3-isopropylmalate/(R)-2-methylmalate dehydratase small subunit: LPB137_06510.
(2R,3S)-3-Isopropylmalate => 4-Methyl-2-oxopentanoate. (2R,3S)-3-Isopropylmalate + NAD+ <=> 4-Methyl-2-oxopentanoate + CO2 + NADH + H+ (R10052, EC 1.1.1.85). Catalysed by 3-isopropylmalate dehydrogenase: LPB137_06515.
4-Methyl-2-oxopentanoate <=> L-Leucine. L-Leucine + 2-Oxoglutarate <=> 4-Methyl-2-oxopentanoate + L-Glutamate (R01090, EC 2.6.1.42). Catalysed by branched-chain amino acid aminotransferase: LPB137_00840.
4-Methyl-2-oxopentanoate => 3-Methylbutanoyl-CoA. 4-Methyl-2-oxopentanoate + CoA + NAD+ <=> 3-Methylbutanoyl-CoA + CO2 + NADH + H+ (R01651, EC 1.2.1.25). Catalysed by dihydrolipoyl dehydrogenase: LPB137_03945.
L-Alanine <=> Pyruvate. L-Alanine + Glyoxylate <=> Pyruvate + Glycine (R00369, EC 2.6.1.-). Catalysed by 2-aminoadipate transaminase: LPB137_09675.
2-(2'-Methylthio)ethylmalic acid <=> 3-(2'-Methylthio)ethylmalic acid (R08620, EC 4.2.1.170). Catalysed by 3-isopropylmalate/(R)-2-methylmalate dehydratase large subunit: LPB137_01115.
Links 2-Oxo-5-methylthiopentanoic acid and Homomethionine. 2-Oxo-5-methylthiopentanoic acid + L-Amino acid <=> Homomethionine + 2-Oxo acid (R08622, EC 2.6.1.-). Catalysed by branched-chain amino acid aminotransferase: LPB137_00840.
2-(3'-Methylthio)propylmalic acid <=> 3-(3'-Methylthio)propylmalic acid (R08624, EC 4.2.1.170). Catalysed by 3-isopropylmalate/(R)-2-methylmalate dehydratase large subunit: LPB137_01115.
Links 2-Oxo-6-methylthiohexanoic acid and Dihomomethionine. 2-Oxo-6-methylthiohexanoic acid + L-Amino acid <=> Dihomomethionine + 2-Oxo acid (R08626, EC 2.6.1.-). Catalysed by branched-chain amino acid aminotransferase: LPB137_00840.
2-(4'-Methylthio)butylmalic acid <=> 3-(4'-Methylthio)butylmalic acid (R08628, EC 4.2.1.170). Catalysed by 3-isopropylmalate/(R)-2-methylmalate dehydratase large subunit: LPB137_01115.
2-(5'-Methylthio)pentylmalic acid <=> 3-(5'-Methylthio)pentylmalic acid (R08634, EC 4.2.1.170). Catalysed by 3-isopropylmalate/(R)-2-methylmalate dehydratase large subunit: LPB137_01115.
2-(6'-Methylthio)hexylmalic acid <=> 3-(6'-Methylthio)hexylmalic acid (R08641, EC 4.2.1.170). Catalysed by 3-isopropylmalate/(R)-2-methylmalate dehydratase large subunit: LPB137_01115.
2-(7'-Methylthio)heptylmalic acid <=> 3-(7'-Methylthio)heptylmalic acid (R08645, EC 4.2.1.170). Catalysed by 3-isopropylmalate/(R)-2-methylmalate dehydratase large subunit: LPB137_01115.

Modules complete in this genome:
Valine/isoleucine biosynthesis, pyruvate => valine / 2-oxobutanoate => isoleucine (M00019)
Ornithine biosynthesis, glutamate => ornithine (M00028)
Citrate cycle, first carbon oxidation, oxaloacetate => 2-oxoglutarate (M00010)
Leucine biosynthesis, 2-oxoisovalerate => 2-oxoisocaproate (M00432)
Pyruvate oxidation, pyruvate => acetyl-CoA (M00307)
